superpathway of chorismate metabolism in Heyndrickxia coagulans
Subsystem of 1398.0 (lanl/friendlyNets), a genome-scale metabolic model of Heyndrickxia coagulans. It holds 4 reactions and 3 genes.
The model file names no subsystems; reactions are grouped by the subsystem or pathway that their identifiers have in BiGG, VMH, KEGG or MetaCyc, so a group may be only a fragment of its pathway.

1. 1,4-dihydroxy-2-naphthoate octaprenyltransferase, EC 2.5.1.74
   1-4-Dihydroxy-2-naphthoate + Farnesylfarnesylgeraniol → 2-Demethylmenaquinol 8 + CO2 + PPi  (cytosol)
   Genes: QJE32752.1

2. S-adenosylmethione:2-demthylmenaquinole methyltransferase (menaquinone 8), EC 2.1.1.163
   S-Adenosyl-L-methionine + 2-Demethylmenaquinol 8 ⇌ S-Adenosyl-homocysteine + H+ + Menaquinol 8  (cytosol)
   Genes: QJE33242.1

3. GTP 7,8-8,9-dihydrolase, EC 3.5.4.16
   H2O + GTP → Formate + H+ + 7,8-Dihydroneopterin 3'-triphosphate  (cytosol)
   Genes: QJE33458.1

4. 5-demethylubiquinone-8 methyltransferase, EC 2.1.1.64
   S-Adenosyl-L-methionine + 2-Octaprenyl-3-methyl-5-hydroxy-6-methoxy-1,4-benzoquinone → S-Adenosyl-homocysteine + H+ + Ubiquinol-8  (cytosol)